One subsystem of Lactobacillus plantarum strain P14 (Tjmoutinho/Lactobacillus), a genome-scale metabolic model of Lactiplantibacillus plantarum: 9 reactions and 13 genes.
The model file names no subsystems; reactions are grouped by the subsystem or pathway that their identifiers have in BiGG, VMH, KEGG or MetaCyc, so a group may be only a fragment of its pathway.

1. ATP:(R)-mevalonate 5-phosphotransferase, EC 2.7.1.36
   ATP + Mevalonic acid <=> ADP + H+ + 5-phosphomevalonate  (cytosol)
   Genes: 1590_._351_._peg_._401 or (1590_._351_._peg_._1469 or 1590_._351_._peg_._1678 or 1590_._351_._peg_._905)

2. ATP:(R)-5-phosphomevalonate phosphotransferase, EC 2.7.4.2
   ATP + H+ + 5-phosphomevalonate <=> ADP + 5-diphosphomevalonate  (cytosol)
   Genes: 1590_._351_._peg_._399

3. ATP:(R)-5-diphosphomevalonate carboxy-lyase (adding ATP; isopentenyl-diphosphate-forming), EC 4.1.1.33
   ATP + 5-diphosphomevalonate => ADP + Phosphate + CO2 + Isopentenyldiphosphate  (cytosol)
   Genes: 1590_._351_._peg_._400

4. trans,trans-Farnesyl-diphosphate:isopentenyl-diphosphate farnesyltranstransferase, EC 2.5.1.29
   Isopentenyldiphosphate + Farnesyldiphosphate => PPi + H+ + Geranylgeranyl diphosphate  (cytosol)
   Genes: (1590_._351_._peg_._2555 or 1590_._351_._peg_._2616) or 1590_._351_._peg_._2556

5. Isopentenyl-diphosphate delta3-delta2-isomerase, EC 5.3.3.2
   Isopentenyldiphosphate <=> DMAPP  (cytosol)
   Genes: 1590_._351_._peg_._398

6. Dimethylallyl-diphosphate:isopentenyl-diphosphate, EC 2.5.1.1
   Isopentenyldiphosphate + DMAPP => PPi + H+ + Geranyldiphosphate  (cytosol)
   Genes: 1590_._351_._peg_._282

7. Geranyl-diphosphate:isopentenyl-diphosphate geranyltrans-transferase, EC 2.5.1.10
   Isopentenyldiphosphate + Geranyldiphosphate => PPi + H+ + Farnesyldiphosphate  (cytosol)
   Genes: 1590_._351_._peg_._282 or 1590_._351_._peg_._282

8. Undecaprenyl diphosphate synthase, EC 2.5.1.31
   8 Isopentenyldiphosphate + Farnesyldiphosphate <=> 8 PPi + 8 H+ + Bactoprenyl diphosphate  (cytosol)
   Genes: 1590_._351_._peg_._673

9. (R)-Mevalonate:NAD+ oxidoreductase (CoA-acetylating), EC 1.1.1.88
   2 NAD + CoA + Mevalonic acid <=> 2 NADH + 2 H+ + HMG-CoA  (cytosol)
   Genes: 1590_._351_._peg_._3316

Subsystem: Terpenoid backbone biosynthesis